One subsystem of SRR9274990.asm1 (Gibbons-Lab/2021_microbiome_course_data), a genome-scale metabolic model of an organism or community that the file does not name: 4 reactions and 1 gene.
The model file names no subsystems; reactions are grouped by the subsystem or pathway that their identifiers have in BiGG, VMH, KEGG or MetaCyc, so a group may be only a fragment of its pathway.

1. Ferrypioverdine  Pputida specific  Ton dependent transport
   Ferrypyoverdine P putida KT2440 specific [extracellular space] + H+ [periplasm] => Ferrypyoverdine P putida KT2440 specific [periplasm] + H+ [cytosol]

2. Ferrypyoverdine  dissociation reduction  Pputida specific
   2 Ferrypyoverdine P putida KT2440 specific + Reduced pyrroloquinoline-quinone <=> 2 Fe2+ + 2 H+ + Pyrroloquinoline-quinone + 2 Pyoverdine P putida specific  (periplasm)

3. Pyoverdine export system
   ATP [cytosol] + H2O [cytosol] + Pyoverdine P putida specific [periplasm] => ADP [cytosol] + H+ [cytosol] + Phosphate [cytosol] + Pyoverdine P putida specific [extracellular space]
   Genes: k141_28_41

4. Ferripyoverdine complex formation  P putida KT2440 specific
   Iron (Fe3+) + Pyoverdine P putida specific <=> Ferrypyoverdine P putida KT2440 specific  (extracellular space)
   Genes: none (spontaneous)

Subsystem: Iron uptake and metabolism